Biotin metabolism - Staphylococcus aureus 502A
KEGG pathway saud00780
Organism: Staphylococcus aureus 502A (Prokaryotes > Bacteria > Bacilli > Staphylococcus)
Derived from the reference map by orthology, which does not show that the pathway is active here.
Class: Metabolism > Metabolism of cofactors and vitamins

[Biotin biosynthesis, pimeloyl-ACP/CoA => biotin (module M00123, complete in this genome)]
Step 1: Pimeloyl-[acyl-carrier protein] => 8-Amino-7-oxononanoate. Pimeloyl-[acyl-carrier protein] + L-Alanine <=> 8-Amino-7-oxononanoate + Acyl-carrier protein + CO2 (R10124, EC 2.3.1.47). Catalysed by 8-amino-7-oxononanoate synthase: CH52_06860.
Step 2: New starting compound: Pimeloyl-CoA => 8-Amino-7-oxononanoate. Pimeloyl-CoA + L-Alanine <=> 8-Amino-7-oxononanoate + CoA + CO2 (R03210, EC 2.3.1.47). Catalysed by 8-amino-7-oxononanoate synthase: CH52_06860.
Step 3: 8-Amino-7-oxononanoate => 7,8-Diaminononanoate. S-Adenosyl-L-methionine + 8-Amino-7-oxononanoate <=> S-Adenosyl-4-methylthio-2-oxobutanoate + 7,8-Diaminononanoate (R03231, EC 2.6.1.62). Catalysed by adenosylmethionine---8-amino-7-oxononanoate aminotransferase: CH52_06850.
Step 4: 7,8-Diaminononanoate => Dethiobiotin. ATP + 7,8-Diaminononanoate + CO2 <=> ADP + Orthophosphate + Dethiobiotin (R03182, EC 6.3.3.3). Catalysed by dethiobiotin synthetase: CH52_06845.
Step 5: Dethiobiotin => Biotin. Dethiobiotin + Sulfur donor + 2 S-Adenosyl-L-methionine + 2 e- + 2 H+ <=> Biotin + 2 L-Methionine + 2 5'-Deoxyadenosine (R01078, EC 2.8.1.6). Catalysed by biotin synthase: CH52_06855.

[Pimeloyl-ACP biosynthesis, BioC-BioH pathway, malonyl-ACP => pimeloyl-ACP (module M00572, partly present)]
Step 1: Malonyl-[acyl-carrier protein] => Malonyl-[acp] methyl ester. Reaction R09543. No gene is listed for this step.
Step 2: Malonyl-[acp] methyl ester => 3-Ketoglutaryl-[acp] methyl ester. Malonyl-[acp] methyl ester + Malonyl-[acyl-carrier protein] <=> 3-Ketoglutaryl-[acp] methyl ester + CO2 + Acyl-carrier protein (R10115, EC 2.3.1.179). Catalysed by 3-oxoacyl-[acyl-carrier-protein] synthase II: CH52_00960.
Step 3: 3-Ketoglutaryl-[acp] methyl ester => 3-Hydroxyglutaryl-[acp] methyl ester. 3-Ketoglutaryl-[acp] methyl ester + NADPH + H+ <=> 3-Hydroxyglutaryl-[acp] methyl ester + NADP+ (R10116, EC 1.1.1.100). Catalysed by 3-oxoacyl-[acyl-carrier protein] reductase: CH52_12685, CH52_12930.
Step 4: 3-Hydroxyglutaryl-[acp] methyl ester => Enoylglutaryl-[acp] methyl ester. 3-Hydroxyglutaryl-[acp] methyl ester <=> Enoylglutaryl-[acp] methyl ester + H2O (R10117, EC 4.2.1.59). Catalysed by 3-hydroxyacyl-[acyl-carrier-protein] dehydratase: CH52_08465.
Step 5: Enoylglutaryl-[acp] methyl ester => Glutaryl-[acp] methyl ester. Enoylglutaryl-[acp] methyl ester + NADPH + H+ <=> Glutaryl-[acp] methyl ester + NADP+ (R10118, EC 1.3.1.10). Catalysed by enoyl-[acyl-carrier protein] reductase I: CH52_00830.
Step 6: Glutaryl-[acp] methyl ester => 3-Ketopimeloyl-[acp] methyl ester. Glutaryl-[acp] methyl ester + Malonyl-[acyl-carrier protein] <=> 3-Ketopimeloyl-[acp] methyl ester + CO2 + Acyl-carrier protein (R10119, EC 2.3.1.179). Catalysed by 3-oxoacyl-[acyl-carrier-protein] synthase II: CH52_00960.
Step 7: 3-Ketopimeloyl-[acp] methyl ester => 3-Hydroxypimeloyl-[acp] methyl ester. 3-Ketopimeloyl-[acp] methyl ester + NADPH + H+ <=> 3-Hydroxypimeloyl-[acp] methyl ester + NADP+ (R10120, EC 1.1.1.100). Catalysed by 3-oxoacyl-[acyl-carrier protein] reductase: CH52_12685, CH52_12930.
Step 8: 3-Hydroxypimeloyl-[acp] methyl ester => Enoylpimeloyl-[acp] methyl ester. 3-Hydroxypimeloyl-[acp] methyl ester <=> Enoylpimeloyl-[acp] methyl ester + H2O (R10121, EC 4.2.1.59). Catalysed by 3-hydroxyacyl-[acyl-carrier-protein] dehydratase: CH52_08465.
Step 9: Enoylpimeloyl-[acp] methyl ester => Pimeloyl-[acyl-carrier protein] methyl ester. Enoylpimeloyl-[acp] methyl ester + NADPH + H+ <=> Pimeloyl-[acyl-carrier protein] methyl ester + NADP+ (R10122, EC 1.3.1.10). Catalysed by enoyl-[acyl-carrier protein] reductase I: CH52_00830.
Step 10: Pimeloyl-[acyl-carrier protein] methyl ester => Pimeloyl-[acyl-carrier protein]. Reaction R09725. No gene is listed for this step.

[Further reactions]
Pimelate => Pimeloyl-CoA. ATP + Pimelate + CoA <=> AMP + Diphosphate + Pimeloyl-CoA (R03209, EC 6.2.1.14). Catalysed by 6-carboxyhexanoate--CoA ligase: CH52_06865.
8-Amino-7-(carboxyamino)nonanoate => Dethiobiotin. 8-Amino-7-(carboxyamino)nonanoate + ATP <=> Dethiobiotin + ADP + Orthophosphate (R12934, EC 6.3.3.3). Catalysed by dethiobiotin synthetase: CH52_06845.
Biotin => Biotinyl-5'-AMP. ATP + Biotin <=> Diphosphate + Biotinyl-5'-AMP (R01074, EC 6.3.4.15). Catalysed by BirA family transcriptional regulator, biotin operon repressor / biotin---[acetyl-CoA-carboxylase] ligase: CH52_11790.
Biotinyl-5'-AMP => Holo-[carboxylase]. Biotinyl-5'-AMP + Apo-[carboxylase] <=> AMP + Holo-[carboxylase] (R05145, EC 6.3.4.15). Catalysed by BirA family transcriptional regulator, biotin operon repressor / biotin---[acetyl-CoA-carboxylase] ligase: CH52_11790.

[Modules complete in this genome]
Biotin biosynthesis, pimeloyl-ACP/CoA => biotin (M00123)
Biotin biosynthesis, BioW pathway, pimelate => pimeloyl-CoA => biotin (M00577)
